One subsystem of AGORA2 Bacillus atrophaeus str Dugway, a genome-scale metabolic model of Bacillus atrophaeus str Dugway, version 2.01: 78 reactions and 55 genes.

- CMP + 2 H+ + Plasmenylethanolamine ⇌ 1-Alkenyl-2-acylglycerol + CDP-ethanolamine(1-) in the cytosol. R07384, encoded by WP_003329057.1 or BATR_RS09520.
- N-Acetyl-beta-D-mannosaminyl-1,4-N-acetyl-D- glucosaminyldiphosphoundecaprenol + 45 CDPglycerol ⇌ 45 CMP + 45 H+ + Prenol-45n teichoic acid in the cytosol. CDP-glycerol polyglycerophosphate glycerophosphotransferase, encoded by (BATR_RS18385 or BATR_RS18380 or BATR_RS07330 or BATR_RS07345) and BATR_RS18365.
- 45 D-alanine + 45 ATP + Prenol-45n teichoic acid → 45 AMP + 45 H2O + 45 Diphosphate + Prenol-45n teichoic acid-alanine substituted in the cytosol. D-alanine-polyphosphoribitol ligase, encoded by BATR_RS13380 and BATR_RS13365 and BATR_RS13370 and (BATR_RS13375 or WP_003326358.1).
- Peptidoglycan polymer (n-1 subunits) + Prenol-45n teichoic acid-alanine substituted ⇌ glycerol teichoic acid (n=45), linked, D-ala substituted + Undecaprenyl phosphate in the cytosol. Teichoic acid D-alanine substituted export, encoded by (BATR_RS07320 or BATR_RS18395) and BATR_RS18390.
- UDP-N-acetyl-alpha-D-glucosamine(2-) + Undecaprenyl phosphate → UMP + Undecaprenyl diphospho N-acetyl-glucosamine in the cytosol. UDP-N-acetylglucosamine:undecaprenylphosphate N-acetylglucosamine -1-phosphate transferase (EC 2.7.8.33), encoded by BATR_RS18475.
- H2O + 30 UDP-N-acetyl-D-galactosamine(2-) + 30 UDPglucose ⇌ minor teichoic acid (acetylgalactosamine glucose phosphate, n=30) + 30 UDP + 30 UMP in the cytosol. Minor teichoic acid synthesis (n=30), no gene assigned.
- 45 UDP-N-acetyl-D-galactosamine(2-) + 45 UDP-D-glucuronate ⇌ 45 H+ + teichuronic acid (GlcA + GalNac, 45 repeating unit) + 45 UDP + 45 UMP in the cytosol. teichuronic acid n=45 unlinked GalNAc-GlcA repeated, encoded by BATR_RS18460 and BATR_RS18465 and BATR_RS18455 and BATR_RS18440 and BATR_RS18445 and BATR_RS18470.
- UDP-N-acetylmuramoyl-L-alanyl-gamma-D-glutamyl-L-lysyl-D-alanyl-D-alanine + Undecaprenyl phosphate → Undecaprenyl-diphospho-N-acetylmuramoyl-L-alanyl-gamma-D-glutamyl-L-lysyl-D-alanyl-D-alanine + UMP in the cytosol. phospho-N-acetylmuramoyl-pentapeptide-transferase (gamma-glutamate) (EC 2.7.8.13), encoded by WP_003329057.1 or BATR_RS09520.
- Undecaprenyl-diphospho-N-acetylmuramoyl-L-alanyl-gamma-D-glutamyl-L-lysyl-D-alanyl-D-alanine + UDP-N-acetyl-alpha-D-glucosamine(2-) → H+ + Undecaprenyl-diphospho-N-acetylmuramoyl-(N-acetylglucosamine)-L-alanyl-gamma-D-glutamyl-L-lysyl-D-alanyl-D-alanine + UDP in the cytosol. UDP-N-acetylglucosamine-N-acetylmuramyl-(pentapeptide)pyrophosphoryl-undecaprenol N-acetylglucosamine transferase (EC 2.4.1.227), encoded by WP_003329051.1 or BATR_RS09535.
- ATP + Ammonium + Undecaprenyl-diphospho-N-acetylmuramoyl-(N-acetylglucosamine)-L-alanyl-gamma-D-glutamyl-L-lysyl-D-alanyl-D-alanine → ADP + H+ + phosphate + Undecaprenyl-diphospho-N-acetylmuramoyl-(N-acetylglucosamine)-L-alanyl-D-isoglutaminyl-L-lysyl-D-alanyl-D-alanine in the cytosol. glutamine synthetase (uaaGgla) (EC 6.3.1.2), encoded by BATR_RS15670.
- Undecaprenyl phosphate + UDP-N-acetylmuramoyl-L-alanyl-D-glutamyl-meso-2,6-diaminopimeloyl-D-alanyl-D-alanine → Undecaprenyl-diphospho-N-acetylmuramoyl-L-alanyl-D-glutamyl-meso-2,6-diaminopimeloyl-D-alanyl-D-alanine + UMP in the cytosol. phospho-N-acetylmuramoyl-pentapeptide-transferase (meso-2,6-diaminopimelate) (EC 2.7.8.13), encoded by BATR_RS09520 or WP_003329057.1.
- UDP-N-acetyl-alpha-D-glucosamine(2-) + Undecaprenyl-diphospho-N-acetylmuramoyl-L-alanyl-D-glutamyl-meso-2,6-diaminopimeloyl-D-alanyl-D-alanine → H+ + Undecaprenyl-diphospho-N-acetylmuramoyl-(N-acetylglucosamine)-L-ala-D-glu-meso-2,6-diaminopimeloyl-D-ala-D-ala + UDP in the cytosol. UDP-N-acetylglucosamine-N-acetylmuramyl-(pentapeptide)pyrophosphoryl-undecaprenol N-acetylglucosamine transferase (EC 2.4.1.227), encoded by BATR_RS09535 or WP_003329051.1.
- ATP + Ammonium + Undecaprenyl-diphospho-N-acetylmuramoyl-(N-acetylglucosamine)-L-ala-D-glu-meso-2,6-diaminopimeloyl-D-ala-D-ala → ADP + H+ + phosphate + Undecaprenyl-diphospho-N-acetylmuramoyl-(N-acetylglucosamine)-L-alanyl-D-glutaminyl-meso-2,6-diaminopimeloyl-D-alanyl-D-alanine in the cytosol. glutamine synthetase (uaagmda) (EC 6.3.1.2), encoded by BATR_RS15670.
- Peptidoglycan polymer (n-1 subunits) + H+ + Undecaprenyl-diphospho-N-acetylmuramoyl-(N-acetylglucosamine)-L-ala-D-glu-meso-2,6-diaminopimeloyl-D-ala-D-ala → Peptidoglycan polymer (n subunits) + CO2 + Undecaprenyl diphosphate in the cytosol. Peptidoglycan subunit synthesis, encoded by BATR_RS16565 or BATR_RS00025 or BATR_RS12905 or BATR_RS17485.
- H2O + Undecaprenyl diphosphate → H+ + phosphate + Undecaprenyl phosphate in the cytosol. undecaprenyl-diphosphatase (EC 3.6.1.27), encoded by BATR_RS00225 or WP_013390637.1 or AAHT65_RS04095.
- Peptidoglycan polymer (n-1 subunits) + Prenol-45n teichoic acid-glucose substituted ⇌ glycerol teichoic acid (n=45), linked, glucose substituted + Undecaprenyl phosphate in the cytosol. Teichoic acid glucose substituted export, encoded by BATR_RS18390 and (BATR_RS07320 or BATR_RS18395).
- Peptidoglycan polymer (n-1 subunits) + Prenol-45n teichoic acid ⇌ glycerol teichoic acid (n=45), linked, unsubstituted + Undecaprenyl phosphate in the cytosol. Teichoic acid unsubstituted export, encoded by (BATR_RS18395 or BATR_RS07320) and BATR_RS18390.
- Prenol-45n teichoic acid + 45 UDPglucose ⇌ 45 H+ + Prenol-45n teichoic acid-glucose substituted + 45 UDP in the cytosol. Polyglycerol-phosphate alpha-glucosyltransferase, no gene assigned.
- Ethanolamine → Acetaldehyde + Ammonium in the cytosol. Ethanolamine ammonia-lyase (EC 4.3.1.7), encoded by BATR_RS04700 or WP_003328473.1.
- Ethanolamine + phosphate → (2-Aminoethyl)phosphonate + Hydrogen peroxide in the cytosol. Ethanolamine phosphorylase (EC 4.99.1.-), encoded by WP_003329007.1.
- Acetyl-CoA + D-Glucosamine 1-phosphate → N-Acetyl-D-glucosamine 1-phosphate + CoA + H+ in the cytosol. glucosamine-1-phosphate N-acetyltransferase (EC 2.3.1.157), encoded by 882453.3.96_5_4.peg.
- ATP + Ammonium + Undecaprenyl-diphospho-N-acetylmuramoyl-(N-acetylglucosamine)-L-alanyl-D-glutamyl-L-lysyl-D-alanyl-D-alanine → ADP + H+ + phosphate + Undecaprenyl-diphospho-N-acetylmuramoyl-(N-acetylglucosamine)-L-alanyl-D-glutaminyl-L-lysyl-D-alanyl-D-alanine in the cytosol. glutamine synthetase (uaaAgld) (EC 6.3.1.2), encoded by BATR_RS15670.
- Glycerol 3-phosphate + fa6coa,Iso-C16:0 CoA Isohexadecanoyl-CoA ⇌ 1-hexadecanoyl-sn-glycerol 3-phosphate + CoA in the cytosol. Hexadecanoyl(palmitoyl)-glycerol-3-phosphate O-acyltransferase, encoded by plsY or (BATR_RS09870 and BATR_RS14575).
- 1,2-Diisoheptadecanoyl-sn-glycerol + UDPglucose ⇌ H+ + Monoglucosyl-1,2 diisoheptadecanoylglycerol + UDP in the cytosol. isoheptadecanoyl-UDP-glucosyltransferase (monoglucosyl), encoded by BATR_RS17290 or BATR_RS08570.
- Monoglucosyl-1,2 diisoheptadecanoylglycerol + UDPglucose ⇌ Diglucosyl-1,2 diisoheptadecanoylglycerol + H+ + UDP in the cytosol. isoheptadecanoyl-UDP-glucosyltransferase (diglucosyl), encoded by BATR_RS17290 or BATR_RS08570.
- 24 CDPglycerol + Diglucosyl-1,2 diisoheptadecanoylglycerol ⇌ 24 CMP + 24 H+ + Isoheptadecanoyllipoteichoic acid (n=24), linked, unsubstituted in the cytosol. isoheptadecanoyl-lipoteichoic acid synthesis (n=24), linked, unsubstituted (EC 2.7.8.12), encoded by BATR_RS07330 or BATR_RS07345 or BATR_RS18385 or BATR_RS18380.
- 24 D-alanine + 24 ATP + Isoheptadecanoyllipoteichoic acid (n=24), linked, unsubstituted → 24 AMP + 24 H2O + Isoheptadecanoyllipoteichoic acid (n=24), linked, D-alanine substituted + 24 Diphosphate in the cytosol. Isoheptadecanoyl-lipoteichoic acid synthesis n=24 unlinked D-alanine substituted, encoded by BATR_RS13380.
- Isoheptadecanoyllipoteichoic acid (n=24), linked, unsubstituted + 24 UDP-N-acetyl-alpha-D-glucosamine(2-) ⇌ 24 H+ + Isoheptadecanoyllipoteichoic acid (n=24), linked, N-acetyl-D-glucosamine + 24 UDP in the cytosol. isoheptadecanoyl-lipoteichoic acid synthesis (n=24), linked, N-acetylglucosamine substituted (EC 2.7.8.-), encoded by BATR_RS18475.
- 1,2-Diisopentadecanoyl-sn-glycerol + UDPglucose ⇌ H+ + Monoglucosyl-1,2 diisopentadecanoylglycerol + UDP in the cytosol. isopentadecanoyl-UDP-glucosyltransferase (monoglucosyl), encoded by BATR_RS17290 or BATR_RS08570.
- Monoglucosyl-1,2 diisopentadecanoylglycerol + UDPglucose ⇌ Diglucosyl-1,2 diisopentadecanoylglycerol + H+ + UDP in the cytosol. isopentadecanoyl-UDP-glucosyltransferase (diglucosyl), encoded by BATR_RS08570 or BATR_RS17290.
- 24 CDPglycerol + Diglucosyl-1,2 diisopentadecanoylglycerol ⇌ 24 CMP + 24 H+ + Isopentadecanoyllipoteichoic acid (n=24), linked, unsubstituted in the cytosol. isopentadecanoyl-lipoteichoic acid synthesis (n=24), linked, unsubstituted (EC 2.7.8.12), encoded by BATR_RS07330 or BATR_RS07345 or BATR_RS18385 or BATR_RS18380.
- 24 D-alanine + 24 ATP + Isopentadecanoyllipoteichoic acid (n=24), linked, unsubstituted → 24 AMP + 24 H2O + Isopentadecanoyllipoteichoic acid (n=24), linked, D-alanine substituted + 24 Diphosphate in the cytosol. Isopentadecanoyl-lipoteichoic acid synthesis n=24 unlinked D-alanine substituted, encoded by BATR_RS13380.
- Isopentadecanoyllipoteichoic acid (n=24), linked, unsubstituted + 24 UDP-N-acetyl-alpha-D-glucosamine(2-) ⇌ 24 H+ + Isopentadecanoyllipoteichoic acid (n=24), linked, N-acetyl-D-glucosamine + 24 UDP in the cytosol. isopentadecanoyl-lipoteichoic acid synthesis (n=24), linked, N-acetylglucosamine substituted (EC 2.7.8.-), encoded by BATR_RS18475.
- 1,2-Diisotetradecanoyl-sn-glycerol + UDPglucose ⇌ H+ + Monoglucosyl-1,2 diisotetradecanoylglycerol + UDP in the cytosol. isotetradecanoyl-UDP-glucosyltransferase (monoglucosyl), encoded by BATR_RS17290 or BATR_RS08570.
- Monoglucosyl-1,2 diisotetradecanoylglycerol + UDPglucose ⇌ Diglucosyl-1,2 diisotetradecanoylglycerol + H+ + UDP in the cytosol. isotetradecanoyl-UDP-glucosyltransferase (diglucosyl), encoded by BATR_RS17290 or BATR_RS08570.
- 24 CDPglycerol + Diglucosyl-1,2 diisotetradecanoylglycerol ⇌ 24 CMP + 24 H+ + Isotetradecanoyllipoteichoic acid (n=24), linked, unsubstituted in the cytosol. isotetradecanoyl-lipoteichoic acid synthesis (n=24), linked, unsubstituted (EC 2.7.8.12), encoded by BATR_RS07345 or BATR_RS07330 or BATR_RS18385 or BATR_RS18380.
- 24 D-alanine + 24 ATP + Isotetradecanoyllipoteichoic acid (n=24), linked, unsubstituted → 24 AMP + 24 H2O + Isotetradecanoyllipoteichoic acid (n=24), linked, D-alanine substituted + 24 Diphosphate in the cytosol. Isotetradecanoyl-lipoteichoic acid synthesis n=24 unlinked D-alanine substituted, encoded by BATR_RS13380.
- Isotetradecanoyllipoteichoic acid (n=24), linked, unsubstituted + 24 UDP-N-acetyl-alpha-D-glucosamine(2-) ⇌ 24 H+ + Isotetradecanoyllipoteichoic acid (n=24), linked, N-acetyl-D-glucosamine + 24 UDP in the cytosol. isotetradecanoyl-lipoteichoic acid synthesis (n=24), linked, N-acetylglucosamine substituted (EC 2.7.8.-), encoded by BATR_RS18475.
- 1,2-Diisohexadecanoyl-sn-glycerol + UDPglucose ⇌ H+ + Monoglucosyl-1,2 diisohexadecanoylglycerol + UDP in the cytosol. isohexadecanoyl-UDP-glucosyltransferase (monoglucosyl), encoded by BATR_RS08570 or BATR_RS17290.
- Monoglucosyl-1,2 diisohexadecanoylglycerol + UDPglucose ⇌ Diglucosyl-1,2 diisohexadecanoylglycerol + H+ + UDP in the cytosol. isohexadecanoyl-UDP-glucosyltransferase (diglucosyl), encoded by BATR_RS08570 or BATR_RS17290.
- 24 CDPglycerol + Diglucosyl-1,2 diisohexadecanoylglycerol ⇌ 24 CMP + 24 H+ + Isohexadecanoyllipoteichoic acid (n=24), linked, unsubstituted in the cytosol. isohexadecanoyl-lipoteichoic acid synthesis (n=24), linked, unsubstituted (EC 2.7.8.12), encoded by BATR_RS07330 or BATR_RS07345 or BATR_RS18385 or BATR_RS18380.
- 24 D-alanine + 24 ATP + Isohexadecanoyllipoteichoic acid (n=24), linked, unsubstituted → 24 AMP + 24 H2O + Isohexadecanoyllipoteichoic acid (n=24), linked, D-alanine substituted + 24 Diphosphate in the cytosol. Isohexadecanoyl-lipoteichoic acid synthesis n=24 unlinked D-alanine substituted, encoded by BATR_RS13380.
- Isohexadecanoyllipoteichoic acid (n=24), linked, unsubstituted + 24 UDP-N-acetyl-alpha-D-glucosamine(2-) ⇌ 24 H+ + Isohexadecanoyllipoteichoic acid (n=24), linked, N-acetyl-D-glucosamine + 24 UDP in the cytosol. isohexadecanoyl-lipoteichoic acid synthesis (n=24), linked, N-acetylglucosamine substituted (EC 2.7.8.-), encoded by BATR_RS18475.
- 1,2-Diacyl-sn-glycerol (ditetradecanoyl, n-C14:0) + UDPglucose ⇌ H+ + Monoglucosyl-1,2 dimyristoylglycerol + UDP in the cytosol. Myristoyl-UDP-glucosyltransferase monoglucosyl, encoded by BATR_RS08570 or BATR_RS17290.
- Monoglucosyl-1,2 dimyristoylglycerol + UDPglucose ⇌ Diglucosyl-1,2 dimyristoylglycerol + H+ + UDP in the cytosol. Myristoyl-UDP-glucosyltransferase diglucosyl, encoded by BATR_RS17290 or BATR_RS08570.
- 24 CDPglycerol + Diglucosyl-1,2 dimyristoylglycerol ⇌ 24 CMP + 24 H+ + Myristoyllipoteichoic acid (n=24), linked, unsubstituted in the cytosol. myristoyl-lipoteichoic acid synthesis (n=24), linked, unsubstituted (EC 2.7.8.12), encoded by BATR_RS07330 or BATR_RS07345 or BATR_RS18380 or BATR_RS18385.
- 24 D-alanine + 24 ATP + Myristoyllipoteichoic acid (n=24), linked, unsubstituted → 24 AMP + 24 H2O + Myristoyllipoteichoic acid (n=24), linked, D-alanine substituted + 24 Diphosphate in the cytosol. Myristoyl-lipoteichoic acid synthesis n=24 unlinked D-alanine substituted, encoded by BATR_RS13380.
- Myristoyllipoteichoic acid (n=24), linked, unsubstituted + 24 UDP-N-acetyl-alpha-D-glucosamine(2-) ⇌ 24 H+ + Myristoyllipoteichoic acid (n=24), linked, N-acetyl-D-glucosamine + 24 UDP in the cytosol. myristoyl-lipoteichoic acid synthesis (n=24), linked, N-acetylglucosamine substituted (EC 2.7.8.-), encoded by BATR_RS18475.
- dTDP-4-oxo-2,6-dideoxy-D-glucose ⇌ dTDP-4-oxo-2,6-dideoxy-L-mannose in the cytosol. dTDP-4-oxo-2,6-dideoxy-D-glucose 3,5-epimerase, encoded by BATR_RS14305.
- dTDP-4-oxo-2,6-dideoxy-alpha-D-glucose ⇌ dTDP-4-oxo-2,6-dideoxy-L-glucose in the cytosol. dTDP-4-oxo-2,6-dideoxy-L-glucose epimerase, encoded by BATR_RS14305.
- D-Glucosamine 1-phosphate ⇌ D-Glucosamine 6-phosphate in the cytosol. phosphoglucosamine mutase (EC 5.4.2.10), encoded by 882453.3.1103_3.peg.
- 1,2-Diacyl-sn-glycerol (dihexadecanoyl, n-C16:0) + UDPglucose ⇌ H+ + Monoglucosyl-1,2 dipalmitoylglycerol + UDP in the cytosol. Palmitoyl-UDP-glucosyltransferase monoglucosyl, encoded by BATR_RS08570 or BATR_RS17290.
- Monoglucosyl-1,2 dipalmitoylglycerol + UDPglucose ⇌ Diglucosyl-1,2 dipalmitoylglycerol + H+ + UDP in the cytosol. Palmitoyl-UDP-glucosyltransferase diglucosyl, encoded by BATR_RS17290 or BATR_RS08570.
- 24 CDPglycerol + Diglucosyl-1,2 dipalmitoylglycerol ⇌ 24 CMP + 24 H+ + Palmitoyllipoteichoic acid (n=24), linked, unsubstituted in the cytosol. palmitoyl-lipoteichoic acid synthesis (n=24), linked, unsubstituted (EC 2.7.8.12), encoded by BATR_RS18380 or BATR_RS18385 or BATR_RS07330 or BATR_RS07345.
- 24 D-alanine + 24 ATP + Palmitoyllipoteichoic acid (n=24), linked, unsubstituted → 24 AMP + 24 H2O + Palmitoyllipoteichoic acid (n=24), linked, D-alanine substituted + 24 Diphosphate in the cytosol. Palmitoyl-lipoteichoic acid synthesis n=24 unlinked D-alanine substituted, encoded by BATR_RS13380.
- Palmitoyllipoteichoic acid (n=24), linked, unsubstituted + 24 UDP-N-acetyl-alpha-D-glucosamine(2-) ⇌ 24 H+ + Palmitoyllipoteichoic acid (n=24), linked, N-acetyl-D-glucosamine + 24 UDP in the cytosol. palmitoyl-lipoteichoic acid synthesis (n=24), linked, N-acetylglucosamine substituted (EC 2.7.8.-), encoded by BATR_RS18475.
- Glycerol 3-phosphate + Stearoyl-CoA (n-C18:0CoA) → 1-octadecanoyl-sn-glycerol 3-phosphate + CoA in the cytosol. Stearoyl-glycerol-3-phosphate O-acyltransferase, encoded by plsY or (BATR_RS09870 and BATR_RS14575).
- 1,2-Diacyl-sn-glycerol (dioctadecanoyl, n-C18:0) + UDPglucose → H+ + Monoglucosyl-1,2 distearoylglycerol + UDP in the cytosol. Stearoyl-UDP-glucosyltransferase monoglucosyl, encoded by BATR_RS17290 or BATR_RS08570.
- Monoglucosyl-1,2 distearoylglycerol + UDPglucose → Diglucosyl-1,2 distearoylglycerol + H+ + UDP in the cytosol. Stearoyl-UDP-glucosyltransferase diglucosyl, encoded by BATR_RS17290 or BATR_RS08570.
- 24 CDPglycerol + Diglucosyl-1,2 distearoylglycerol ⇌ 24 CMP + 24 H+ + Stearoyllipoteichoic acid (n=24), linked, unsubstituted in the cytosol. stearoyl-lipoteichoic acid synthesis (n=24), linked, unsubstituted (EC 2.7.8.12), encoded by BATR_RS18385 or BATR_RS18380 or BATR_RS07345 or BATR_RS07330.
- 24 D-alanine + 24 ATP + Stearoyllipoteichoic acid (n=24), linked, unsubstituted → 24 AMP + 24 H2O + 24 Diphosphate + Stearoyllipoteichoic acid (n=24), linked, D-alanine substituted in the cytosol. Stearoyl-lipoteichoic acid synthesis n=24 unlinked D-alanine substituted, encoded by BATR_RS13380.
- Stearoyllipoteichoic acid (n=24), linked, unsubstituted + 24 UDP-N-acetyl-alpha-D-glucosamine(2-) ⇌ 24 H+ + Stearoyllipoteichoic acid (n=24), linked, N-acetyl-D-glucosamine + 24 UDP in the cytosol. stearoyl-lipoteichoic acid synthesis (n=24), linked, N-acetylglucosamine substituted (EC 2.7.8.-), encoded by BATR_RS18475.
- Glycerol 3-phosphate + Tetradecanoyl-CoA (n-C14:0CoA) ⇌ 1-tetradecanoyl-sn-glycerol 3-phosphate + CoA in the cytosol. Tetradecanoyl-CoA(myristoyl)-glycerol-3-phosphate O-acyltransferase, encoded by plsY or (BATR_RS09870 and BATR_RS14575).
- dTDP-4-dehydro-6-deoxy-alpha-D-glucose(2-) + L-glutamate → 2-Oxoglutarate + dTDP-4-amino-4,6-dideoxy-D-galactose in the cytosol. dTDP-4-amino-4,6-dideoxy-D-glucose transaminase (EC 2.6.1.59), encoded by BATR_RS19210.
- 24 CDPglycerol + Diglucosyl-1,2 dianteisopentadecanoylglycerol ⇌ Anteisopentadecanoyllipoteichoic acid (n=24), linked, unsubstituted + 24 CMP + 24 H+ in the cytosol. anteisopentadecanoyl-lipoteichoic acid synthesis (n=24), linked, unsubstituted (EC 2.7.8.12), encoded by BATR_RS07345 or BATR_RS07330 or BATR_RS18380 or BATR_RS18385.
- Anteisopentadecanoyllipoteichoic acid (n=24), linked, unsubstituted + 24 D-alanine + 24 ATP → Anteisopentadecanoyllipoteichoic acid (n=24), linked, D-alanine substituted + 24 AMP + 24 H2O + 24 Diphosphate in the cytosol. Anteisopentadecanoyl-lipoteichoic acid synthesis n=24 unlinked D-alanine substituted, encoded by BATR_RS13380.
- Anteisopentadecanoyllipoteichoic acid (n=24), linked, unsubstituted + 24 UDP-N-acetyl-alpha-D-glucosamine(2-) ⇌ Anteisopentadecanoyllipoteichoic acid (n=24), linked, N-acetyl-D-glucosamine + 24 H+ + 24 UDP in the cytosol. anteisopentadecanoyl-lipoteichoic acid synthesis (n=24), linked, N-acetylglucosamine substituted (EC 2.7.8.-), encoded by BATR_RS18475.
- 24 CDPglycerol + Diglucosyl-1,2 dianteisoheptadecanoylglycerol ⇌ Anteisoheptadecanoyllipoteichoic acid (n=24), linked, unsubstituted + 24 CMP + 24 H+ in the cytosol. anteisoheptadecanoyl-lipoteichoic acid synthesis (n=24), linked, unsubstituted (EC 2.7.8.12), encoded by BATR_RS18385 or BATR_RS18380 or BATR_RS07330 or BATR_RS07345.
- Anteisoheptadecanoyllipoteichoic acid (n=24), linked, unsubstituted + 24 D-alanine + 24 ATP → Anteisoheptadecanoyllipoteichoic acid (n=24), linked, D-alanine substituted + 24 AMP + 24 H2O + 24 Diphosphate in the cytosol. Anteisoheptadecanoyl-lipoteichoic acid synthesis n=24 unlinked D-alanine substituted, encoded by BATR_RS13380.
- Anteisoheptadecanoyllipoteichoic acid (n=24), linked, unsubstituted + 24 UDP-N-acetyl-alpha-D-glucosamine(2-) ⇌ Anteisoheptadecanoyllipoteichoic acid (n=24), linked, N-acetyl-D-glucosamine + 24 H+ + 24 UDP in the cytosol. anteisoheptadecanoyl-lipoteichoic acid synthesis (n=24), linked, N-acetylglucosamine substituted (EC 2.7.8.-), encoded by BATR_RS18475.
- H+ + NADPH + UDP-N-acetyl-3-O-(1-carboxyvinyl)-D-glucosamine → NADP+ + UDP-N-acetylmuramate in the cytosol. UDP-N-acetylenolpyruvoylglucosamine reductase (EC 1.1.1.158), encoded by WP_003329050.1 or BATR_RS09540.
- L-alanine + ATP + UDP-N-acetylmuramate → ADP + H+ + phosphate + UDP-N-acetylmuramoyl-L-alanine in the cytosol. UDP-N-acetylmuramoyl-L-alanine synthetase (EC 6.3.2.8), encoded by BATR_RS13800 or WP_003324990.1.
- ATP + D-Glutamate + UDP-N-acetylmuramoyl-L-alanine → ADP + H+ + phosphate + UDP-N-acetylmuramoyl-L-alanyl-D-glutamate in the cytosol. UDP-N-acetylmuramoyl-L-alanyl-D-glutamate synthetase (EC 6.3.2.9), encoded by BATR_RS09525 or WP_013390507.1.
- ATP + L-lysine + UDP-N-acetylmuramoyl-L-alanyl-D-glutamate ⇌ ADP + H+ + phosphate + UDP-N-acetylmuramoyl-L-alanyl-alpha-D-glutamyl-L-lysine in the cytosol. UDP-N-acetylmuramoyl-L-alanyl-D-glutamate:L-lysine ligase, encoded by BATR_RS06520 or WP_003325408.1.
- meso-2,6-Diaminoheptanedioate + ATP + UDP-N-acetylmuramoyl-L-alanyl-D-glutamate → ADP + H+ + phosphate + UDP-N-acetylmuramoyl-L-alanyl-D-gamma-glutamyl-meso-2,6-diaminopimelate in the cytosol. UDP-N-acetylmuramoyl-L-alanyl-D-glutamyl-meso-2,6-diaminopimelate synthetase (EC 6.3.2.13), encoded by BATR_RS09515.
- D-Alanyl-D-alanine + ATP + UDP-N-acetylmuramoyl-L-alanyl-D-gamma-glutamyl-meso-2,6-diaminopimelate → ADP + H+ + phosphate + UDP-N-acetylmuramoyl-L-alanyl-D-glutamyl-meso-2,6-diaminopimeloyl-D-alanyl-D-alanine in the cytosol. UDP-N-acetylmuramoyl-L-alanyl-D-glutamyl-meso-2,6-diaminopimeloyl-D-alanyl-D-alanine synthetase (EC 6.3.2.15), no gene assigned.
- Farnesyl diphosphate + 8 Isopentenyl diphosphate → 8 Diphosphate + Undecaprenyl diphosphate in the cytosol. Undecaprenyl diphosphate synthase (EC 2.5.1.31), encoded by BATR_RS15205.
- 2-Octaprenyl-6-methoxy-1,4-benzoquinone + S-Adenosyl-L-methionine → 2-Octaprenyl-3-methyl-6-methoxy-1,4-benzoquinone + S-Adenosyl-L-homocysteine + H+ in the cytosol. URFGTT (EC 2.1.1.-), encoded by 882453.3.3782_13.peg.

Genes: BATR_RS18475, BATR_RS13380, BATR_RS13365, BATR_RS13370, BATR_RS13375, WP_003326358.1, BATR_RS06520, WP_003325408.1, WP_003329057.1, BATR_RS09520, BATR_RS18385, BATR_RS18380, BATR_RS07330, BATR_RS07345, BATR_RS18365, BATR_RS04700, WP_003328473.1, WP_003329007.1, 882453.3.96_5_4.peg, BATR_RS15670, plsY, BATR_RS09870, BATR_RS14575, BATR_RS17290, BATR_RS08570, BATR_RS14305, BATR_RS16565, BATR_RS00025, BATR_RS12905, BATR_RS17485, 882453.3.1103_3.peg, BATR_RS19210, BATR_RS07320, BATR_RS18395, BATR_RS18390, BATR_RS18460, BATR_RS18465, BATR_RS18455, BATR_RS18440, BATR_RS18445, BATR_RS18470, BATR_RS09515, WP_003329051.1, BATR_RS09535, BATR_RS09525, WP_013390507.1, BATR_RS13800, WP_003324990.1, WP_003329050.1, BATR_RS09540, BATR_RS00225, WP_013390637.1, AAHT65_RS04095, BATR_RS15205, 882453.3.3782_13.peg

Subsystem: Cell wall biosynthesis